Alternate Carbon, Levulinate Metabolism in an organism or community that the file does not name
Subsystem of 240612_draft_model (AzizBenA/iABA974_SoF1_GEM), a genome-scale metabolic model of an organism or community that the file does not name. It holds 7 reactions and 2 genes.
The model file names no subsystems; reactions are grouped by the subsystem or pathway that their identifiers have in BiGG, VMH, KEGG or MetaCyc, so a group may be only a fragment of its pathway.

1. Levulinate CoA ligase
   4 Oxopentanoate + ATP + Coenzyme A -> 4 Oxopentanoyl CoA + AMP + Diphosphate  (cytosol)

2. 4 Oxopentanoyl CoA 4 dehydrogenase (NAD)
   4 Oxopentanoyl CoA + H+ + Nicotinamide adenine dinucleotide - reduced -> 4 Hydroxypentanoyl CoA + Nicotinamide adenine dinucleotide  (cytosol)
   Genes: AAFOLC_03765

3. 4 Hydroxypentanoyl CoA kinase
   4 Hydroxypentanoyl CoA + ATP -> 4 Phosphooxypentanoyl CoA + ADP + H+  (cytosol)

4. 4 (Phosphooxy pentanoyl CoA mutase
   4 Phosphooxypentanoyl CoA -> 3 Pentenoyl CoA + Phosphate  (cytosol)
   Genes: AAFOLC_17970

5. 4 (Phosphooxy pentanoyl CoA mutase
   3 Pentenoyl CoA <-> 2 Pentenoyl CoA  (cytosol)
   Genes: AAFOLC_17970

6. 4 (Phosphooxy pentanoyl CoA mutase
   2 Pentenoyl CoA + H2O -> 3-Hydroxypentoyl-CoA  (cytosol)
   Genes: AAFOLC_17970

7. 4 Oxopentanoyl CoA 4 dehydrogenase (NADP)
   4 Oxopentanoyl CoA + H+ + Nicotinamide adenine dinucleotide phosphate - reduced -> 4 Hydroxypentanoyl CoA + Nicotinamide adenine dinucleotide phosphate  (cytosol)
   Genes: AAFOLC_03765